Nicotinate and nicotinamide metabolism - Mycoplasmoides gallisepticum NC06_2006.080-5-2P
KEGG pathway mgn00760
Organism: Mycoplasmoides gallisepticum NC06_2006.080-5-2P (Prokaryotes > Bacteria > Mycoplasmatota > Mycoplasmoides)
Derived from the reference map by orthology, which does not show that the pathway is active here.
Class: Metabolism > Metabolism of cofactors and vitamins

[Reactions]
* Nicotinate D-ribonucleotide <=> Deamino-NAD+. ATP + Nicotinate D-ribonucleotide <=> Diphosphate + Deamino-NAD+ (R03005, EC 2.7.7.18). Catalysed by nicotinate-nucleotide adenylyltransferase: nadD (HFMG06NCA_3052).
* Nicotinate D-ribonucleoside <=> Nicotinate. Nicotinate D-ribonucleoside + Orthophosphate <=> Nicotinate + alpha-D-Ribose 1-phosphate + H+ (R02295, EC 2.4.2.1). Catalysed by purine-nucleoside phosphorylase: deoD (HFMG06NCA_4446).
* Nicotinamide D-ribonucleotide <=> NAD+. ATP + Nicotinamide D-ribonucleotide <=> Diphosphate + NAD+ (R00137, EC 2.7.7.18). Catalysed by nicotinate-nucleotide adenylyltransferase: nadD.
* NAD+ => NADP+. ATP + NAD+ <=> ADP + NADP+ (R00104, EC 2.7.1.23). Catalysed by NAD+ kinase: ppnK (HFMG06NCA_4139).
* Nicotinamide D-ribonucleotide <=> Nicotinamide. Nicotinamide D-ribonucleotide + Diphosphate <=> Nicotinamide + 5-Phospho-alpha-D-ribose 1-diphosphate (R01271, EC 2.4.2.12). Catalysed by nicotinamide phosphoribosyltransferase: HFMG06NCA_4760.
* Nicotinamide-beta-riboside <=> Nicotinamide. Nicotinamide-beta-riboside + Orthophosphate <=> Nicotinamide + alpha-D-Ribose 1-phosphate (R02294, EC 2.4.2.1). Catalysed by purine-nucleoside phosphorylase: deoD.
